AGORA2 Staphylococcus aureus M0375, a genome-scale metabolic model of Staphylococcus aureus M0375: subsystems with one or two reactions

Polycyclic aromatic hydrocarbon degradation
1. Salicylate hydroxylase (EC 1.14.13.1)
   1-Hydroxy-2-naphthoate + 2 proton + Nicotinamide adenine dinucleotide - reduced + O2 => 1,2-Naphthalenediol + Carbon dioxide + Water + Nicotinamide adenine dinucleotide  (cytosol)
   Genes: UI5_RS04825
2. salicylate,NADH:oxygen oxidoreductase (1-hydroxylating, decarboxylating), EC 1.14.13.1
   proton + Nicotinamide adenine dinucleotide - reduced + O2 + Salicylic acid, o-Hydroxybenzoic acid => Catechol + Carbon dioxide + Water + Nicotinamide adenine dinucleotide  (cytosol)
   Genes: UI5_RS04825

Benzoate degradation
1. 4-oxalocrotonate tautomerase, EC 5.3.2.6
   2-Hydroxymuconate <=> 4-Oxalocrotonate  (cytosol)
   Genes: UI5_RS14540

Vitamin B6 metabolism
1. 4-Hydroxy-L-threonine synthase, EC 4.2.3.1
   Water + O-Phospho-4-hydroxy-L-threonine => 4-Hydroxy-L-threonine + hydrogenphosphate  (cytosol)
   Genes: UI5_RS14380
2. Pyridoxine biosynthesis glutamine amidotransferase, EC 2.4.2.-
   Glyceraldehyde 3-phosphate + L-glutamine + D-ribulose 5-phosphate(2-) => L-glutamate + 3 Water + proton + hydrogenphosphate + Pyridoxal 5-phosphate  (cytosol)
   Genes: UI5_RS10425 or UI5_RS10420

Aminobenzoate degradation
1. 4-Nitrophenyl phosphate phosphohydrolase, EC 3.1.3.1, 3.1.3.2, 3.1.3.41
   4-nitrophenyl phosphate(2-) + Water => proton + hydrogenphosphate + 4-Hydroxynitrobenzene, p-Nitrophenol  (cytosol)
   Genes: UI5_RS06405
2. Acylamide aminohydrolase, EC 3.5.1.4
   Benzamide + Water => benzoate + Ammonium  (cytosol)
   Genes: UI5_RS09495

Methane metabolism
1. D-arabino-3-Hexulose 6-phosphate formaldehyde-lyase, EC 4.1.2.43
   formaldehyde + D-ribulose 5-phosphate(2-) <=> D-arabino-6-Phospho-hex-3-ulose  (cytosol)
   Genes: UI5_RS10675
2. 6-phospho-3-hexuloisomerase, EC 5.3.1.27
   D-arabino-6-Phospho-hex-3-ulose <=> D-Fructose 6-phosphate  (cytosol)
   Genes: UI5_RS10680

Oxidative phosphorylation
1. Cytochrome Cbb3 oxidase (Ubiquinol), EC 1.10.3.10
   4 proton [cytosol] + 0.5 O2 [cytosol] + Ubiquinol-8 [cytosol] => Water [cytosol] + 4 proton [extracellular space] + Ubiquinone-8 [cytosol]
   Genes: 1158528.3.1542_10.peg or 1158528.3.1543_9.peg or 1158528.3.1544_11.peg or 1158528.3.1545_12.peg
2. Inorganic Diphosphatase, EC 3.6.1.1
   Water + Diphosphate => proton + 2 hydrogenphosphate  (cytosol)
   Genes: UI5_RS17710

tRNA Charging
1. glutamyl-tRNA reductase, EC 1.2.1.70
   L-Glutamyl-tRNA(Glu) + proton + Nicotinamide adenine dinucleotide phosphate - reduced => L-Glutamate 1-semialdehyde + Nicotinamide adenine dinucleotide phosphate + tRNA (Glu)  (cytosol)
   Genes: UI5_RS16280
2. Glutamyl-tRNA synthetase, EC 6.1.1.17
   ATP + L-glutamate + tRNA (Glu) => AMP + L-Glutamyl-tRNA(Glu) + Diphosphate  (cytosol)
   Genes: UI5_RS10465

Miscellaneous
1. Carboxylic Acid Dissociation, EC 4.2.1.1
   Carbon dioxide + Water <=> proton + Bicarbonate  (cytosol)

Selenoamino acid metabolism
1. Cystathionine Gamma-Lyase, EC 4.4.1.1
   Water + selenomethionine <=> 2-Oxobutanoate + Methaneselenol + Ammonium  (cytosol)
   Genes: 1158528.3.963.peg

Biosynthesis of siderophore group nonribosomal peptides
1. isochorismatase, EC 3.3.2.1
   Water + Isochorismate => 2,3-Dihydro-2,3-dihydroxybenzoate + Pyruvate  (cytosol)
   Genes: UI5_RS06495

Nitrogen metabolism
1. nitric oxide dioxygenase, EC 1.14.12.17
   Nicotinamide adenine dinucleotide - reduced + 2 Nitric oxide + 2 O2 => proton + Nicotinamide adenine dinucleotide + 2 Nitrate  (cytosol)
   Genes: 1158528.3.766_88.peg
2. nitric oxide dioxygenase, EC 1.14.12.17
   Nicotinamide adenine dinucleotide phosphate - reduced + 2 Nitric oxide + 2 O2 => proton + Nicotinamide adenine dinucleotide phosphate + 2 Nitrate  (cytosol)
   Genes: 1158528.3.766_88.peg

Lipoate metabolism
1. RE1944, EC 2.3.1.65
   ATP + Lipoate <=> lipoyl-AMP(1-) + Diphosphate  (cytosol)
   Genes: UI5_RS08360 or UI5_RS12845

Sulfur metabolism
1. sulfite reductase (NADPH2), EC 1.8.1.2
   5 proton + 3 Nicotinamide adenine dinucleotide phosphate - reduced + Sulfite => 3 Water + Hydrogen sulfide + 3 Nicotinamide adenine dinucleotide phosphate  (cytosol)
   Genes: 1158528.3.449_15.peg
2. Thioredoxin reductase (EC 1.8.1.9)
   proton + Nicotinamide adenine dinucleotide phosphate - reduced + Oxidized thioredoxin <=> Nicotinamide adenine dinucleotide phosphate + Reduced thioredoxin  (cytosol)
   Genes: UI5_RS15100 or UI5_RS11625 or UI5_RS05160

Others
1. Peptide-methionine thioredoxin-disulfide S-oxidoreductase
   Water + Peptide-L-methionine + Oxidized thioredoxin <=> Peptide-L-methionine (R)-S-oxide + Reduced thioredoxin  (cytosol)
   Genes: UI5_RS14835